faecalibacterium_taiwanense (brovolia/bacmodel): 4-hydroxyphenylpyruvate biosynthesis
Organism: Faecalibacterium taiwanense
12 reactions and 3 genes.

reaction | equation | compartment | EC | gene rule | PMID
rxn11208_c0: methionine aminotransferase | L-Tyrosine + 4-methylthio 2-oxobutyrate ⇌ L-Methionine + p-hydroxyphenylpyruvate | cytosol | 2.6.1.1, 2.6.1.57, 2.6.1.5, 2.6.1.27 | scaffold1_size448814_217 or scaffold3_size318724_99 or scaffold4_size319973_3 | -
rxn05108_c0: 2-keto-4-methylthiobutyrate transamination | L-Glutamate + 4-methylthio 2-oxobutyrate ⇌ 2-Oxoglutarate + L-Methionine | cytosol | 2.6.1.1, 2.6.1.57, 2.6.1.27 | scaffold1_size448814_217 or scaffold3_size318724_99 or scaffold4_size319973_3 | -
rxn00260_c0: L-Aspartate:2-oxoglutarate aminotransferase | 2-Oxoglutarate + L-Aspartate ⇌ L-Glutamate + Oxaloacetate | cytosol | 2.6.1.1, 2.6.1.57, 2.6.1.27 | scaffold1_size448814_217 or scaffold3_size318724_99 or scaffold4_size319973_3 | -
rxn00483_c0: L-Tryptophan:2-oxoglutarate aminotransferase | 2-Oxoglutarate + L-Tryptophan ⇌ L-Glutamate + Indolepyruvate | cytosol | 2.6.1.1, 2.6.1.57, 2.6.1.27 | scaffold1_size448814_217 or scaffold3_size318724_99 or scaffold4_size319973_3 | -
rxn00493_c0: L-Phenylalanine:2-oxoglutarate aminotransferase | 2-Oxoglutarate + L-Phenylalanine ⇌ L-Glutamate + Phenylpyruvate | cytosol | 2.6.1.1, 2.6.1.57, 2.6.1.27 | scaffold1_size448814_217 or scaffold3_size318724_99 or scaffold4_size319973_3 | -
rxn00527_c0: L-Tyrosine:2-oxoglutarate aminotransferase | 2-Oxoglutarate + L-Tyrosine ⇌ L-Glutamate + p-hydroxyphenylpyruvate | cytosol | 2.6.1.1, 2.6.1.57, 2.6.1.27 | scaffold1_size448814_217 or scaffold3_size318724_99 or scaffold4_size319973_3 | -
rxn00647_c0: L-Cysteine:2-oxoglutarate aminotransferase | 2-Oxoglutarate + L-Cysteine ⇌ L-Glutamate + Mercaptopyruvate | cytosol | 2.6.1.1, 2.6.1.57, 2.6.1.27 | scaffold1_size448814_217 or scaffold3_size318724_99 or scaffold4_size319973_3 | -
rxn01757_c0: L-Cysteate:2-oxoglutarate aminotransferase | 2-Oxoglutarate + L-Cysteate ⇌ L-Glutamate + 3-Sulfopyruvate | cytosol | 2.6.1.1, 2.6.1.57, 2.6.1.27 | scaffold1_size448814_217 or scaffold3_size318724_99 or scaffold4_size319973_3 | -
rxn01906_c0: 3-Sulfino-L-alanine:2-oxoglutarate aminotransferase | 2-Oxoglutarate + 3-Sulfinoalanine ⇌ L-Glutamate + 3-Sulfinopyruvate | cytosol | 2.6.1.1, 2.6.1.57, 2.6.1.27 | scaffold1_size448814_217 or scaffold3_size318724_99 or scaffold4_size319973_3 | -
rxn01947_c0: 5-Hydroxy-L-tryptophan:2-oxoglutarate aminotransferase | 2-Oxoglutarate + 5-Hydroxy-L-tryptophan ⇌ L-Glutamate + 5-Hydroxyindolepyruvate | cytosol | 2.6.1.1, 2.6.1.57, 2.6.1.27 | scaffold1_size448814_217 or scaffold3_size318724_99 or scaffold4_size319973_3 | -
rxn15507_c0: L-erythro-4-Hydroxyglutamate:2-oxoglutarate aminotransferase | 2-Oxoglutarate + (2S,4R)-2-amino-4-hydroxypentanedioate ⇌ L-Glutamate + (2R)-2-hydroxy-4-oxopentanedioate | cytosol | 2.6.1.1, 2.6.1.57, 2.6.1.27 | scaffold1_size448814_217 or scaffold3_size318724_99 or scaffold4_size319973_3 | -
rxn01270_c0: L-arogenate:2-oxoglutarate aminotransferase | Oxaloacetate + Pretyrosine ⇌ L-Aspartate + Prephenate | cytosol | 2.6.1.1, 2.6.1.57, 2.6.1.27 | scaffold1_size448814_217 or scaffold3_size318724_99 or scaffold4_size319973_3 | -

Genes: scaffold1_size448814_217, scaffold3_size318724_99, scaffold4_size319973_3